D-Glutamine and D-glutamate metabolism in an organism or community that the file does not name
Subsystem of bin2.mdl (vicru93/Community-scale-metabolic-modelling-in-AD), a genome-scale metabolic model of an organism or community that the file does not name. It holds 3 reactions and 6 genes.
The model file names no subsystems; reactions are grouped by the subsystem or pathway that their identifiers have in BiGG, VMH, KEGG or MetaCyc, so a group may be only a fragment of its pathway.

- ATP + L-Alanine + UDP-MurNAc -> ADP + Phosphate + H+ + UDP-N-acetylmuramoyl-L-alanine in the cytosol. UDP-N-acetylmuramate:L-alanine ligase (ADP-forming) (EC 6.3.2.8), encoded by bin2_IDBA_re-assembly_contigs.fa_assembly.RAST.CDS.793_mRNA and bin2_IDBA_re-assembly_contigs.fa_assembly.RAST.CDS.793.
- ATP + D-Glutamate + UDP-N-acetylmuramoyl-L-alanine -> ADP + Phosphate + H+ + UDP-N-acetylmuramoyl-L-alanyl-D-glutamate in the cytosol. UDP-N-acetylmuramoyl-L-alanine:D-glutamate ligase(ADP-forming) (EC 6.3.2.9), encoded by bin2_IDBA_re-assembly_contigs.fa_assembly.RAST.CDS.2224 and bin2_IDBA_re-assembly_contigs.fa_assembly.RAST.CDS.2224_mRNA.
- L-Glutamate <-> D-Glutamate in the cytosol. glutamate racemase (EC 5.1.1.3), encoded by bin2_IDBA_re-assembly_contigs.fa_assembly.RAST.CDS.2849 and bin2_IDBA_re-assembly_contigs.fa_assembly.RAST.CDS.2849_mRNA.

Genes: bin2_IDBA_re-assembly_contigs.fa_assembly.RAST.CDS.793_mRNA, bin2_IDBA_re-assembly_contigs.fa_assembly.RAST.CDS.793, bin2_IDBA_re-assembly_contigs.fa_assembly.RAST.CDS.2224, bin2_IDBA_re-assembly_contigs.fa_assembly.RAST.CDS.2224_mRNA, bin2_IDBA_re-assembly_contigs.fa_assembly.RAST.CDS.2849, bin2_IDBA_re-assembly_contigs.fa_assembly.RAST.CDS.2849_mRNA